A KEGG organism pathway
Organism: Taylorella equigenitalis ATCC 35865 (Prokaryotes > Bacteria > Betaproteobacteria > Taylorella)
Derived from the reference map by orthology, which does not show that the pathway is active here.

[Reaction sequence 1 (genes listed for only part of it)]
Step 1: UDP-N-acetyl-alpha-D-glucosamine => UDP-3-O-(3-hydroxytetradecanoyl)-N-acetylglucosamine. (3R)-3-Hydroxytetradecanoyl-[acyl-carrier protein] + UDP-N-acetyl-alpha-D-glucosamine <=> Acyl-carrier protein + UDP-3-O-(3-hydroxytetradecanoyl)-N-acetylglucosamine (R04567, EC 2.3.1.129). Catalysed by UDP-N-acetylglucosamine acyltransferase: lpxA (KUI_0806).
Step 2: UDP-3-O-(3-hydroxytetradecanoyl)-N-acetylglucosamine => UDP-3-O-(3-hydroxytetradecanoyl)-D-glucosamine. UDP-3-O-(3-hydroxytetradecanoyl)-N-acetylglucosamine + H2O <=> UDP-3-O-(3-hydroxytetradecanoyl)-D-glucosamine + Acetate (R04587, EC 3.5.1.108). Catalysed by UDP-3-O-[3-hydroxymyristoyl] N-acetylglucosamine deacetylase: lpxC (KUI_1294).
Step 3: UDP-3-O-(3-hydroxytetradecanoyl)-D-glucosamine => UDP-2,3-bis(3-hydroxytetradecanoyl)glucosamine. UDP-3-O-(3-hydroxytetradecanoyl)-D-glucosamine + (3R)-3-Hydroxytetradecanoyl-[acyl-carrier protein] <=> UDP-2,3-bis(3-hydroxytetradecanoyl)glucosamine + Acyl-carrier protein (R04550, EC 2.3.1.191). Catalysed by UDP-3-O-[3-hydroxymyristoyl] glucosamine N-acyltransferase: lpxD (KUI_0804).
Step 4: UDP-2,3-bis(3-hydroxytetradecanoyl)glucosamine => Lipid X. UDP-2,3-bis(3-hydroxytetradecanoyl)glucosamine + H2O <=> UMP + Lipid X (R04549, EC 3.6.1.54). Catalysed by UDP-2,3-diacylglucosamine hydrolase: lpxH (KUI_0594).
Step 5: UDP-2,3-bis(3-hydroxytetradecanoyl)glucosamine + Lipid X => Lipid A disaccharide. UDP-2,3-bis(3-hydroxytetradecanoyl)glucosamine + Lipid X <=> UDP + Lipid A disaccharide (R04606, EC 2.4.1.182). Catalysed by lipid-A-disaccharide synthase: lpxB (KUI_0807).
Step 6: Lipid A disaccharide => 2,3,2'3'-Tetrakis(3-hydroxytetradecanoyl)-D-glucosaminyl-1,6-beta-D-glucosamine 1,4'-bisphosphate. ATP + Lipid A disaccharide <=> ADP + 2,3,2'3'-Tetrakis(3-hydroxytetradecanoyl)-D-glucosaminyl-1,6-beta-D-glucosamine 1,4'-bisphosphate (R04657, EC 2.7.1.130). Catalysed by tetraacyldisaccharide 4'-kinase: lpxK (KUI_0767).
Step 7: 2,3,2'3'-Tetrakis(3-hydroxytetradecanoyl)-D-glucosaminyl-1,6-beta-D-glucosamine 1,4'-bisphosphate => 3-Deoxy-D-manno-octulosonyl-lipid IV(A). 2,3,2'3'-Tetrakis(3-hydroxytetradecanoyl)-D-glucosaminyl-1,6-beta-D-glucosamine 1,4'-bisphosphate + CMP-3-deoxy-D-manno-octulosonate <=> 3-Deoxy-D-manno-octulosonyl-lipid IV(A) + CMP (R04658, EC 2.4.99.12). Catalysed by 3-deoxy-D-manno-octulosonic-acid transferase: waaA (KUI_0052).
Step 8: 3-Deoxy-D-manno-octulosonyl-lipid IV(A) => KDO2-lipid IVA. 3-Deoxy-D-manno-octulosonyl-lipid IV(A) + CMP-3-deoxy-D-manno-octulosonate <=> KDO2-lipid IVA + CMP (R05074, EC 2.4.99.13). Catalysed by 3-deoxy-D-manno-octulosonic-acid transferase: waaA.
Step 9: KDO2-lipid IVA => Lauroyl-KDO2-lipid IV(A). Dodecanoyl-[acyl-carrier protein] + KDO2-lipid IVA <=> Lauroyl-KDO2-lipid IV(A) + Acyl-carrier protein (R05146, EC 2.3.1.241). Catalysed by Kdo2-lipid IVA lauroyltransferase/acyltransferase: lpxM (KUI_1433).
Step 10: Lauroyl-KDO2-lipid IV(A) => KDO2-lipid A. Reaction R05075. No gene is listed for this step.

[Further reactions]
D-Arabinose 5-phosphate => 3-Deoxy-D-manno-octulosonate 8-phosphate. 3-Deoxy-D-manno-octulosonate 8-phosphate + Orthophosphate <=> Phosphoenolpyruvate + D-Arabinose 5-phosphate + H2O (R03254, EC 2.5.1.55). Catalysed by 2-dehydro-3-deoxyphosphooctonate aldolase (KDO 8-P synthase): KUI_1009.
3-Deoxy-D-manno-octulosonate 8-phosphate => 3-Deoxy-D-manno-octulosonate. 3-Deoxy-D-manno-octulosonate 8-phosphate + H2O <=> 3-Deoxy-D-manno-octulosonate + Orthophosphate (R03350, EC 3.1.3.45). Catalysed by 3-deoxy-D-manno-octulosonate 8-phosphate phosphatase (KDO 8-P phosphatase): kdsC (KUI_0257).
3-Deoxy-D-manno-octulosonate => CMP-3-deoxy-D-manno-octulosonate. CTP + 3-Deoxy-D-manno-octulosonate <=> Diphosphate + CMP-3-deoxy-D-manno-octulosonate (R03351, EC 2.7.7.38). Catalysed by 3-deoxy-manno-octulosonate cytidylyltransferase (CMP-KDO synthetase): kdsB (KUI_0765).
Sedoheptulose 7-phosphate <=> D-glycero-beta-D-manno-Heptose 7-phosphate (R05645, EC 5.3.1.28). Catalysed by D-sedoheptulose 7-phosphate isomerase: KUI_0247.
D-glycero-beta-D-manno-Heptose 7-phosphate => D-glycero-beta-D-manno-Heptose 1,7-bisphosphate. ATP + D-glycero-beta-D-manno-Heptose 7-phosphate <=> ADP + D-glycero-beta-D-manno-Heptose 1,7-bisphosphate (R05646, EC 2.7.1.167). Catalysed by D-glycero-beta-D-manno-heptose-7-phosphate kinase: rfaE (KUI_0566).
D-glycero-beta-D-manno-Heptose 1,7-bisphosphate => D-glycero-beta-D-manno-Heptose 1-phosphate. D-glycero-beta-D-manno-Heptose 1,7-bisphosphate + H2O <=> D-glycero-beta-D-manno-Heptose 1-phosphate + Orthophosphate (R05647, EC 3.1.3.82). Catalysed by D-glycero-D-manno-heptose 1,7-bisphosphate phosphatase: KUI_1312.
D-glycero-beta-D-manno-Heptose 1-phosphate => ADP-D-glycero-beta-D-manno-heptose. ATP + D-glycero-beta-D-manno-Heptose 1-phosphate <=> Diphosphate + ADP-D-glycero-beta-D-manno-heptose (R05644, EC 2.7.7.70). Catalysed by D-glycero-beta-D-manno-heptose 1-phosphate adenylyltransferase: rfaE (KUI_0266).
Sedoheptulose 7-phosphate <=> D-glycero-alpha-D-manno-Heptose 7-phosphate (R09769, EC 5.3.1.28). Catalysed by D-sedoheptulose 7-phosphate isomerase: KUI_0247.
D-glycero-alpha-D-manno-Heptose 1,7-bisphosphate => D-glycero-alpha-D-manno-Heptose 1-phosphate. D-glycero-alpha-D-manno-Heptose 1,7-bisphosphate + H2O <=> D-glycero-alpha-D-manno-Heptose 1-phosphate + Orthophosphate (R09771, EC 3.1.3.83). Catalysed by D-glycero-D-manno-heptose 1,7-bisphosphate phosphatase: KUI_1312.
Octadecanoyl-[acyl-carrier protein] + H. pylori KDO2-lipid IVA <=> Stearoyl-KDO2-lipid IVA + Acyl-carrier protein (R12193, EC 2.3.1.-). Catalysed by Kdo2-lipid IVA lauroyltransferase/acyltransferase: lpxM.
D-Arabinose 5-phosphate <=> D-Ribulose 5-phosphate (R01530, EC 5.3.1.13). Catalysed by arabinose-5-phosphate isomerase: KUI_0258.
3-Deoxy-D-manno-octulosonyl-lipid IV(A) + CMP-3-deoxy-D-manno-octulosonate <=> Di[3-deoxy-D-manno-octulosonyl]-lipid IV(A) + CMP (R06285, EC 2.4.99.13). Catalysed by 3-deoxy-D-manno-octulosonic-acid transferase: waaA.

[Other genes on the map]
waaC (KUI_0051): heptosyl transferase I [K02841; EC 2.4.99.23]
waaF (KUI_0730): ADP-heptose-LPS heptosyltransferase II [K02843; EC 2.4.99.24]
KUI_1243: putative O-antigen ligase [K02847; EC 2.4.99.26]

The pathway described above: Lipopolysaccharide biosynthesis - Taylorella equigenitalis ATCC 35865
KEGG pathway tea00540
Class: Metabolism > Glycan biosynthesis and metabolism
